Lactobacillus salivarius JCM1046 (Tjmoutinho/Lactobacillus): One carbon pool by folate
Organism: Ligilactobacillus salivarius
10 reactions and 6 genes.
The model file names no subsystems; reactions are grouped by the subsystem or pathway that their identifiers have in BiGG, VMH, KEGG or MetaCyc, so a group may be only a fragment of its pathway.

- NADP + 5-10-Methylenetetrahydrofolate <-> NADPH + 5-10-Methenyltetrahydrofolate in the cytosol. 5,10-methylenetetrahydrofolate:NADP+ oxidoreductase (EC 1.5.1.5), encoded by 1624_._19_._peg_._551 and 1624_._19_._peg_._551.
- H2O + 5-10-Methenyltetrahydrofolate <-> H+ + 10-Formyltetrahydrofolate in the cytosol. 5,10-Methenyltetrahydrofolate 5-hydrolase(decyclizing) (EC 3.5.4.9), encoded by 1624_._19_._peg_._836 or (1624_._19_._peg_._551 and 1624_._19_._peg_._551).
- ATP + Formate + Tetrahydrofolate <-> ADP + Phosphate + 10-Formyltetrahydrofolate in the cytosol. Formate:tetrahydrofolate ligase (ADP-forming) (EC 6.3.4.3), encoded by 1624_._19_._peg_._836.
- 2 H+ + Tetrahydrofolate + N-Formyl-GAR <-> H2O + 5-10-Methenyltetrahydrofolate + GAR in the cytosol. rxn03005 (EC 2.1.2.2), encoded by 1624_._19_._peg_._694.
- H2O + 5-10-Methenyltetrahydrofolate <-> H+ + 5-Formyltetrahydrofolate in the cytosol. S-Aminomethyldihydrolipoylprotein:(6S)-tetrahydrofolate aminomethyltransferase (ammonia-forming) (EC 2.1.2.10), encoded by 1624_._19_._peg_._694.
- L-Glutamate + 5-Formyltetrahydrofolate <-> H+ + Tetrahydrofolate + N-Formyl-L-glutamate in the cytosol. 5-Formyltetrahydrofolate:L-glutamate N-formiminotransferase (EC 2.1.2.5), encoded by 1624_._19_._peg_._633.
- NADP + Tetrahydrofolate <-> NADPH + H+ + Dihydrofolate in the cytosol. 5,6,7,8-Tetrahydrofolate:NADP+ oxidoreductase (EC 1.5.1.3), encoded by 1624_._19_._peg_._745.
- NADP + Dihydrofolate <-> NADPH + H+ + Folate in the cytosol. Dihydrofolate:NADP+ oxidoreductase (EC 1.5.1.3), encoded by 1624_._19_._peg_._745.
- ATP + 5-Formyltetrahydrofolate -> ADP + Phosphate + 5-10-Methenyltetrahydrofolate in the cytosol. 5-Formyltetrahydrofolate cyclo-ligase (ADP-forming) (EC 6.3.3.2), encoded by 1624_._19_._peg_._566.
- NADH + H+ + 5-10-Methylenetetrahydrofolate -> NAD + 5-Methyltetrahydrofolate in the cytosol. 5-methyltetrahydrofolate:NAD+ oxidoreductase (EC 1.5.1.20), no gene assigned.

Genes: 1624_._19_._peg_._551, 1624_._19_._peg_._633, 1624_._19_._peg_._836, 1624_._19_._peg_._566, 1624_._19_._peg_._694, 1624_._19_._peg_._745